Starch and sucrose metabolism - Hydrogenophaga sp. PBC
KEGG pathway hyb00500
Organism: Hydrogenophaga sp. PBC (Prokaryotes > Bacteria > Betaproteobacteria > Hydrogenophaga)
Derived from the reference map by orthology, which does not show that the pathway is active here.
Class: Metabolism > Carbohydrate metabolism

[Reactions]
- D-Glucose 1-phosphate => UDP-glucose. UTP + D-Glucose 1-phosphate <=> Diphosphate + UDP-glucose (R00289, EC 2.7.7.9). Catalysed by UTP--glucose-1-phosphate uridylyltransferase: Q5W_15015.
- D-Glucose => D-Glucose 6-phosphate. ATP + D-Glucose <=> ADP + D-Glucose 6-phosphate (R00299, EC 2.7.1.2). Catalysed by glucokinase: Q5W_00505.
- D-Glucose 6-phosphate <=> D-Fructose 6-phosphate (R00771, EC 5.3.1.9). Catalysed by glucose-6-phosphate isomerase: Q5W_05610.
- UDP-glucose + D-Glucose 6-phosphate => alpha,alpha'-Trehalose 6-phosphate. UDP-glucose + alpha-D-Glucose 6-phosphate <=> UDP + alpha,alpha'-Trehalose 6-phosphate (R02737, EC 2.4.1.15). Catalysed by trehalose 6-phosphate synthase: Q5W_00545.
- alpha,alpha'-Trehalose 6-phosphate => alpha,alpha-Trehalose. alpha,alpha'-Trehalose 6-phosphate + H2O <=> alpha,alpha-Trehalose + Orthophosphate (R02778, EC 3.1.3.12). Catalysed by trehalose 6-phosphate phosphatase: Q5W_00555.
- D-Fructose => D-Fructose 6-phosphate. ATP + D-Fructose <=> ADP + D-Fructose 6-phosphate (R00760, EC 2.7.1.4). Catalysed by fructokinase: Q5W_20180.
